2-Acyl-sn-glycero-3-phosphoglycerol (N-C14:0) metabolism (SMP0685634)

Organism: Fusobacterium nucleatum
Category: Metabolite Pathway / Metabolic
Propagated by homology from SMP0653532

Summary
The metabolism of 1-Acyl-sn-glycero-3-phosphoethanolamine compounds represents a tightly coordinated sequence of biosynthetic and degradative processes that connect lipid metabolism with central carbon pathways such as glycolysis. The pathway typically begins with the formation of glycerol 3-phosphate, generated through the NADPH-dependent reduction of dihydroxyacetone phosphate (DHAP) by glycerol-3-phosphate dehydrogenase, linking the lipid pathway to glycolytic intermediates. This glycerol 3-phosphate then serves as a foundational scaffold for phospholipid biosynthesis. In the first acylation step, glycerol-3-phosphate acyltransferase transfers an acyl group from a corresponding acyl-CoA (such as lauroyl-, myristoyl-, or palmitoyl-CoA) to the sn-1 position, producing a lysophosphatidic acid (LysoPA) species. A second acyl chain, typically unsaturated, is added at the sn-2 position by 1-acylglycerol-3-phosphate O-acyltransferase, forming a fully acylated phosphatidic acid (PA). This PA is then activated by CDP-diglyceride synthetase using cytidine triphosphate (CTP) to yield CDP-diacylglycerol (CDP-DG), a key intermediate in the biosynthesis of phospholipids. Through the action of phosphatidylserine synthase, L-serine is incorporated to form phosphatidylserine (PS), which is subsequently decarboxylated by phosphatidylserine decarboxylase to produce phosphatidylethanolamine (PE). This PE can then undergo N-acylation of its ethanolamine headgroup, catalyzed by phospholipase A1, which transfers an additional acyl group (often saturated) from an acyl-CoA to form 1-Acyl-sn-glycero-3-phosphoethanolamine (N-acyl-PE). At this point, the N-acyl-PE molecule may function as a membrane-associated signaling or structural lipid. However, it can also be routed back into central metabolism. Glycerophosphoryl diester phosphodiesterase hydrolyzes the compound to yield 1-acyl-sn-glycerol 3-phosphate, ethanolamine, and a proton. The liberated ethanolamine is further catabolized by ethanolamine ammonia-lyase, which converts it into acetaldehyde and ammonia. Acetaldehyde is then oxidized by acetaldehyde dehydrogenase in the presence of NAD⁺ and Coenzyme A to form acetyl-CoA, a core metabolic intermediate that feeds directly into the TCA cycle or glycolysis via the acetyl-CoA.